A KEGG organism pathway
Organism: Tolumonas auensis (Prokaryotes > Bacteria > other Gammaproteobacteria > Tolumonas) (part 2 of 2)
Derived from the reference map by orthology, which does not show that the pathway is active here.

[Further reactions]
- L-Glutamyl-tRNA(Glu) <=> (S)-4-Amino-5-oxopentanoate. L-Glutamyl-tRNA(Glu) + NADPH + H+ <=> (S)-4-Amino-5-oxopentanoate + tRNA(Glu) + NADP+ (R04109, EC 1.2.1.70). Catalysed by glutamyl-tRNA reductase: Tola_0821.
- (S)-4-Amino-5-oxopentanoate <=> 5-Aminolevulinate. 5-Aminolevulinate <=> (S)-4-Amino-5-oxopentanoate (R02272, EC 5.4.3.8). Catalysed by glutamate-1-semialdehyde 2,1-aminomutase: Tola_0579.
- 5-Aminolevulinate <=> Porphobilinogen. 2 5-Aminolevulinate <=> Porphobilinogen + 2 H2O (R00036, EC 4.2.1.24). Catalysed by porphobilinogen synthase: Tola_0330.
- Porphobilinogen <=> Hydroxymethylbilane. 4 Porphobilinogen + H2O <=> Hydroxymethylbilane + 4 Ammonia (R00084, EC 2.5.1.61). Catalysed by hydroxymethylbilane synthase: Tola_3127.
- Hydroxymethylbilane <=> Uroporphyrinogen III. Hydroxymethylbilane <=> Uroporphyrinogen III + H2O (R03165, EC 4.2.1.75). Catalysed by uroporphyrinogen-III synthase: Tola_3128.
- Uroporphyrinogen III <=> Precorrin 2. 2 S-Adenosyl-L-methionine + Uroporphyrinogen III <=> 2 S-Adenosyl-L-homocysteine + Precorrin 2 (R03194, EC 2.1.1.107). Catalysed by uroporphyrin-III C-methyltransferase / precorrin-2 dehydrogenase / sirohydrochlorin ferrochelatase: Tola_2546; uroporphyrin-III C-methyltransferase: Tola_3129.
- Precorrin 2 <=> Sirohydrochlorin. Precorrin 2 + NAD+ <=> Sirohydrochlorin + NADH + H+ (R03947, EC 1.3.1.76). Catalysed by uroporphyrin-III C-methyltransferase / precorrin-2 dehydrogenase / sirohydrochlorin ferrochelatase: Tola_2546.
- 3-Phospho-D-glycerate <=> 3-Phosphonooxypyruvate. 3-Phospho-D-glycerate + NAD+ <=> 3-Phosphonooxypyruvate + NADH + H+ (R01513, EC 1.1.1.95). Catalysed by D-3-phosphoglycerate dehydrogenase / 2-oxoglutarate reductase: Tola_1366.
- Glycerone phosphate <=> Methylglyoxal. Glycerone phosphate <=> Methylglyoxal + Orthophosphate (R01016, EC 4.2.3.3). Catalysed by methylglyoxal synthase: Tola_2773.
- D-Ribose 5-phosphate <=> 5-Phospho-alpha-D-ribose 1-diphosphate. ATP + D-Ribose 5-phosphate <=> AMP + 5-Phospho-alpha-D-ribose 1-diphosphate (R01049, EC 2.7.6.1). Catalysed by ribose-phosphate pyrophosphokinase: Tola_0818, Tola_2479.
- Glutaconyl-1-CoA <=> Crotonoyl-CoA. Glutaconyl-1-CoA <=> Crotonoyl-CoA + CO2 (R03028, EC 1.3.8.6, 7.2.4.5). Catalysed by carboxybiotin decarboxylase: Tola_0402.
- D-Lysine <=> 6-Amino-2-oxohexanoate. D-Lysine + 2-Oxo acid <=> 6-Amino-2-oxohexanoate + D-Amino acid (R02851, EC 2.6.1.21). Catalysed by D-alanine transaminase: Tola_0563.
- L-Serine <=> O-Acetyl-L-serine. L-Serine + Acetyl-CoA <=> O-Acetyl-L-serine + CoA (R00586, EC 2.3.1.30). Catalysed by serine O-acetyltransferase: Tola_2761.
- Hydrogen sulfide + O-Acetyl-L-serine <=> Acetate + L-Cysteine. O-Acetyl-L-serine + Hydrogen sulfide <=> L-Cysteine + Acetate (R00897, EC 2.5.1.47). Catalysed by cysteine synthase: Tola_0627.
- L-Serine <=> 5,10-Methylenetetrahydromethanopterin. L-Serine + 5,6,7,8-Tetrahydromethanopterin <=> 5,10-Methylenetetrahydromethanopterin + Glycine + H2O (R09099, EC 2.1.2.1). Catalysed by glycine hydroxymethyltransferase: Tola_2527.
- 2-Phospho-D-glycerate <=> 3-Phospho-D-glycerate (R01518, EC 5.4.2.12). Catalysed by 2,3-bisphosphoglycerate-independent phosphoglycerate mutase: Tola_0506.
- alpha-D-Glucose 6-phosphate <=> beta-D-Fructose 6-phosphate (R02740, EC 5.3.1.9). Catalysed by glucose-6-phosphate isomerase: Tola_0281.
- 4-Hydroxybenzoate <=> Phenol. 4-Hydroxybenzoate <=> Phenol + CO2 (R01238, EC 4.1.1.61). Catalysed by flavin prenyltransferase: Tola_2539.
- S-(Hydroxymethyl)glutathione <=> S-Formylglutathione. S-(Hydroxymethyl)glutathione + NAD+ <=> S-Formylglutathione + NADH + H+ (R06983, EC 1.1.1.284). Catalysed by S-(hydroxymethyl)glutathione dehydrogenase / alcohol dehydrogenase: Tola_2876.
- S-Formylglutathione <=> Formate. S-Formylglutathione + H2O <=> Formate + Glutathione (R00527, EC 3.1.2.12). Catalysed by S-formylglutathione hydrolase: Tola_2875.
- D-Gluconic acid <=> 6-Phospho-D-gluconate. ATP + D-Gluconic acid <=> ADP + 6-Phospho-D-gluconate (R01737, EC 2.7.1.12). Catalysed by gluconokinase: Tola_0227, Tola_0778.
- D-Gluconic acid <=> 2-Keto-D-gluconic acid. D-Gluconic acid + NADP+ <=> 2-Keto-D-gluconic acid + NADPH + H+ (R01739, EC 1.1.1.215). Catalysed by glyoxylate/hydroxypyruvate/2-ketogluconate reductase: Tola_1780, Tola_1794.
- 2-Dehydro-3-deoxy-D-gluconate <=> (4S)-4,6-Dihydroxy-2,5-dioxohexanoate. 2-Dehydro-3-deoxy-D-gluconate + NAD+ <=> (4S)-4,6-Dihydroxy-2,5-dioxohexanoate + NADH + H+ (R01542, EC 1.1.1.127). Catalysed by 2-dehydro-3-deoxy-D-gluconate 5-dehydrogenase: Tola_3049.
- (S)-Allantoin <=> Allantoate. (S)-Allantoin + H2O <=> Allantoate (R02425, EC 3.5.2.5). Catalysed by allantoinase: Tola_1966.
- Urea <=> HCO3- + Ammonia. Urea + 2 H2O <=> HCO3- + 2 Ammonia (R13420, EC 3.5.1.5). Catalysed by urease subunit alpha: Tola_1619; urease subunit beta: Tola_1620; urease subunit gamma: Tola_1621.
- Ammonia <=> L-Glutamine. ATP + L-Glutamate + Ammonia <=> ADP + Orthophosphate + L-Glutamine (R00253, EC 6.3.1.2). Catalysed by glutamine synthetase: Tola_0459.
- Allantoate <=> (S)-Ureidoglycine. Allantoate + H2O <=> (S)-Ureidoglycine + Ammonia + CO2 (R02423, EC 3.5.3.9). Catalysed by allantoate deiminase: Tola_1954.
- (S)-Allantoin <=> (R)(-)-Allantoin (R03925, EC 5.1.99.3). Catalysed by allantoin racemase: Tola_1965.
- Acrylic acid <=> Acrylamide. Acrylic acid + Ammonia <=> Acrylamide + H2O (R05551, EC 3.5.1.4). Catalysed by amidase: Tola_1958.
- 3'-Phosphoadenylyl sulfate <=> Adenylyl sulfate. 3'-Phosphoadenylyl sulfate + H2O <=> Adenylyl sulfate + Orthophosphate (R00508, EC 3.1.3.7). Catalysed by 3'(2'), 5'-bisphosphate nucleotidase: Tola_0936.
- O-Succinyl-L-homoserine + Hydrogen sulfide <=> L-Homocysteine + Succinate (R01288, EC 2.5.1.48). Catalysed by cystathionine gamma-synthase: Tola_0128.
- Hydrogen sulfide <=> Polysulfide. n Hydrogen sulfide + n Quinone <=> Polysulfide + n Hydroquinone (R10152, EC 1.8.5.4). Catalysed by sulfide:quinone oxidoreductase: Tola_2566.
- Nitrogen <=> Ammonia. 16 ATP + Nitrogen + 8 Reduced ferredoxin + 8 H+ + 16 H2O <=> 16 Orthophosphate + 16 ADP + 8 Oxidized ferredoxin + 2 Ammonia + Hydrogen (R05185, EC 1.18.6.1). Catalysed by nitrogenase molybdenum-iron protein alpha chain: Tola_0651; nitrogenase iron protein NifH: Tola_0650; nitrogenase molybdenum-iron protein beta chain: Tola_0652.
- Thiosulfate <=> Sulfite. Thiosulfate + Cyanide ion <=> Sulfite + Thiocyanate (R01931, EC 2.8.1.1). Catalysed by thiosulfate/3-mercaptopyruvate sulfurtransferase: Tola_1307; thiosulfate sulfurtransferase: Tola_0142.
- Carbamoyl phosphate <=> Ammonia + CO2. ATP + Ammonia + HCO3- <=> ADP + Carbamoyl phosphate + H2O (R00150, EC 2.7.2.2). Catalysed by carbamate kinase: Tola_2457.
- D-Glucose 1-phosphate <=> UDP-glucose. UTP + D-Glucose 1-phosphate <=> Diphosphate + UDP-glucose (R00289, EC 2.7.7.9). Catalysed by UTP--glucose-1-phosphate uridylyltransferase: Tola_0934.
- UDP-glucose <=> UDP-glucuronate. UDP-glucose + H2O + 2 NAD+ <=> UDP-glucuronate + 2 NADH + 2 H+ (R00286, EC 1.1.1.22). Catalysed by UDPglucose 6-dehydrogenase: Tola_2842.
- O-Phospho-L-serine <=> L-Serine. O-Phospho-L-serine + H2O <=> L-Serine + Orthophosphate (R00582, EC 3.1.3.3). Catalysed by phosphoserine phosphatase: Tola_2596.
- (R)-Lactate <=> Pyruvate. (R)-Lactate + NAD+ <=> Pyruvate + NADH + H+ (R00704, EC 1.1.1.28). Catalysed by D-lactate dehydrogenase: Tola_1538.
- Ethanol <=> Acetaldehyde. Ethanol + NAD+ <=> Acetaldehyde + NADH + H+ (R00754, EC 1.1.1.1). Catalysed by S-(hydroxymethyl)glutathione dehydrogenase / alcohol dehydrogenase: Tola_2876; acetaldehyde dehydrogenase / alcohol dehydrogenase: Tola_2176.
- alpha-D-Glucose <=> beta-D-Glucose (R01602, EC 5.1.3.3). Catalysed by aldose 1-epimerase: Tola_2632.
- beta-D-Glucose <=> beta-D-Glucose 6-phosphate. ATP + beta-D-Glucose <=> ADP + beta-D-Glucose 6-phosphate (R01600, EC 2.7.1.2). Catalysed by glucokinase: Tola_1021; glucokinase: Tola_1900.
- beta-D-Glucose <=> beta-D-Glucose 6-phosphate. Polyphosphate + beta-D-Glucose <=> Polyphosphate + beta-D-Glucose 6-phosphate (R02187, EC 2.7.1.63). Catalysed by polyphosphate glucokinase: Tola_2392.
- alpha-D-Glucose <=> alpha-D-Glucose 6-phosphate. ATP + alpha-D-Glucose <=> ADP + alpha-D-Glucose 6-phosphate (R01786, EC 2.7.1.2). Catalysed by glucokinase: Tola_1021; glucokinase: Tola_1900.
- alpha-D-Glucose <=> alpha-D-Glucose 6-phosphate. Polyphosphate + alpha-D-Glucose <=> Polyphosphate + alpha-D-Glucose 6-phosphate (R02189, EC 2.7.1.63). Catalysed by polyphosphate glucokinase: Tola_2392.
- D-Glucose 1-phosphate <=> alpha-D-Glucose 6-phosphate (R00959, EC 5.4.2.2). Catalysed by phosphoglucomutase: Tola_0862.
- Butanal <=> Butanoyl-CoA. Butanal + CoA + NAD+ <=> Butanoyl-CoA + NADH + H+ (R01172, EC 1.2.1.10). Catalysed by acetaldehyde dehydrogenase / alcohol dehydrogenase: Tola_2176.
- Butanoyl-CoA <=> Crotonoyl-CoA. Butanoyl-CoA + NAD+ <=> Crotonoyl-CoA + NADH + H+ (R01171, EC 1.3.1.44). Catalysed by enoyl-[acyl-carrier protein] reductase / trans-2-enoyl-CoA reductase (NAD+): Tola_2687.
- Benzoyl phosphate <=> Benzoate. Benzoyl phosphate + H2O <=> Benzoate + Orthophosphate (R01421, EC 3.6.1.7). Catalysed by acylphosphatase: Tola_0130.
- Pyridoxamine <=> Pyridoxal. Pyridoxamine + H2O + Oxygen <=> Pyridoxal + Ammonia + Hydrogen peroxide (R01710, EC 1.4.3.5). Catalysed by pyridoxamine 5'-phosphate oxidase: Tola_0601.
- Pyridoxine <=> Pyridoxal. Pyridoxine + Oxygen <=> Pyridoxal + Hydrogen peroxide (R01711, EC 1.4.3.5). Catalysed by pyridoxamine 5'-phosphate oxidase: Tola_0601.
- L-Homoserine <=> O-Phospho-L-homoserine. ATP + L-Homoserine <=> ADP + O-Phospho-L-homoserine (R01771, EC 2.7.1.39). Catalysed by homoserine kinase: Tola_0622.
- O-Phospho-L-homoserine <=> L-Threonine. O-Phospho-L-homoserine + H2O <=> L-Threonine + Orthophosphate (R01466, EC 4.2.3.1). Catalysed by threonine synthase: Tola_0623.
- L-Homoserine <=> L-Aspartate 4-semialdehyde. L-Homoserine + NAD+ <=> L-Aspartate 4-semialdehyde + NADH + H+ (R01773, EC 1.1.1.3). Catalysed by bifunctional aspartokinase / homoserine dehydrogenase 1: Tola_0621; bifunctional aspartokinase / homoserine dehydrogenase 2: Tola_0129.
- L-Homoserine <=> L-Aspartate 4-semialdehyde. L-Homoserine + NADP+ <=> L-Aspartate 4-semialdehyde + NADPH + H+ (R01775, EC 1.1.1.3). Catalysed by bifunctional aspartokinase / homoserine dehydrogenase 1: Tola_0621; bifunctional aspartokinase / homoserine dehydrogenase 2: Tola_0129.
- L-Homoserine <=> O-Succinyl-L-homoserine. Succinyl-CoA + L-Homoserine <=> CoA + O-Succinyl-L-homoserine (R01777, EC 2.3.1.46). Catalysed by homoserine O-succinyltransferase/O-acetyltransferase: Tola_2128.
- L-Rhamnose <=> L-Rhamnulose (R02437, EC 5.3.1.14). Catalysed by L-rhamnose isomerase: Tola_1042.
- L-Rhamnulose <=> L-Rhamnulose 1-phosphate. ATP + L-Rhamnulose <=> ADP + L-Rhamnulose 1-phosphate (R03014, EC 2.7.1.5). Catalysed by rhamnulokinase: Tola_1043.
- L-Rhamnulose 1-phosphate <=> (S)-Lactaldehyde + Glycerone phosphate. L-Rhamnulose 1-phosphate <=> Glycerone phosphate + (S)-Lactaldehyde (R02263, EC 4.1.2.19). Catalysed by rhamnulose-1-phosphate aldolase: Tola_1034.
- (S)-Lactate <=> Pyruvate. (S)-Lactate + NAD+ <=> Pyruvate + NADH + H+ (R00703, EC 1.1.1.27). Catalysed by L-lactate dehydrogenase: Tola_1750.
- L-Rhamnonate <=> 2-Dehydro-3-deoxy-L-rhamnonate. L-Rhamnonate <=> 2-Dehydro-3-deoxy-L-rhamnonate + H2O (R03774, EC 4.2.1.90). Catalysed by L-rhamnonate dehydratase: Tola_1175.
- 2-Dehydro-3-deoxy-L-rhamnonate <=> (S)-Lactaldehyde. 2-Dehydro-3-deoxy-L-rhamnonate <=> (S)-Lactaldehyde + Pyruvate (R02261, EC 4.1.2.53). Catalysed by 2-dehydro-3-deoxy-L-rhamnonate aldolase: Tola_1177.
- D-Mannonate <=> D-Fructuronate. D-Mannonate + NAD+ <=> D-Fructuronate + NADH + H+ (R02454, EC 1.1.1.57). Catalysed by fructuronate reductase: Tola_2883.
- N-Succinyl-LL-2,6-diaminoheptanedioate <=> LL-2,6-Diaminoheptanedioate. N-Succinyl-LL-2,6-diaminoheptanedioate + H2O <=> Succinate + LL-2,6-Diaminoheptanedioate (R02734, EC 3.5.1.18). Catalysed by succinyl-diaminopimelate desuccinylase: Tola_1130.
- LL-2,6-Diaminoheptanedioate <=> meso-2,6-Diaminoheptanedioate (R02735, EC 5.1.1.7). Catalysed by diaminopimelate epimerase: Tola_3121.
- meso-2,6-Diaminoheptanedioate <=> L-Lysine. meso-2,6-Diaminoheptanedioate <=> L-Lysine + CO2 (R00451, EC 4.1.1.20). Catalysed by diaminopimelate decarboxylase: Tola_3122.
- D-Fructose <=> D-Fructose 1-phosphate. Protein N(pi)-phospho-L-histidine + D-Fructose <=> Protein histidine + D-Fructose 1-phosphate (R03232, EC 2.7.1.202). Catalysed by fructose PTS system EIIB component: Tola_0444; fructose PTS system EIIBC or EIIC component: Tola_0286, Tola_0443, Tola_1899.
- 2-Carboxy-2,5-dihydro-5-oxofuran-2-acetate <=> 2-Oxo-2,3-dihydrofuran-5-acetate. 2-Carboxy-2,5-dihydro-5-oxofuran-2-acetate <=> 2-Oxo-2,3-dihydrofuran-5-acetate + CO2 (R03470, EC 4.1.1.44). Catalysed by 4-carboxymuconolactone decarboxylase: Tola_1331, Tola_1504.
- D-Allose <=> D-Allose 6-phosphate. ATP + D-Allose <=> ADP + D-Allose 6-phosphate (R03576, EC 2.7.1.55). Catalysed by allose kinase: Tola_1970.
- D-Allose 6-phosphate <=> D-Allulose 6-phosphate (R09030, EC 5.3.1.6). Catalysed by ribose 5-phosphate isomerase B: Tola_1979.
- D-Allulose 6-phosphate <=> D-Fructose 6-phosphate (R09031, EC 5.1.3.-). Catalysed by D-allulose-6-phosphate 3-epimerase: Tola_1971.
- O-Phospho-L-serine <=> 3-Phosphonooxypyruvate. O-Phospho-L-serine + 2-Oxoglutarate <=> 3-Phosphonooxypyruvate + L-Glutamate (R04173, EC 2.6.1.52). Catalysed by phosphoserine aminotransferase: Tola_1364.
- 2,3,4,5-Tetrahydrodipicolinate <=> (2S,4S)-4-Hydroxy-2,3,4,5-tetrahydrodipicolinate. 2,3,4,5-Tetrahydrodipicolinate + NAD+ + H2O <=> (2S,4S)-4-Hydroxy-2,3,4,5-tetrahydrodipicolinate + NADH + H+ (R04198, EC 1.17.1.8). Catalysed by 4-hydroxy-tetrahydrodipicolinate reductase: Tola_1025.
- 2,3,4,5-Tetrahydrodipicolinate <=> (2S,4S)-4-Hydroxy-2,3,4,5-tetrahydrodipicolinate. 2,3,4,5-Tetrahydrodipicolinate + NADP+ + H2O <=> (2S,4S)-4-Hydroxy-2,3,4,5-tetrahydrodipicolinate + NADPH + H+ (R04199, EC 1.17.1.8). Catalysed by 4-hydroxy-tetrahydrodipicolinate reductase: Tola_1025.
- Protoanemonin <=> cis-Acetylacrylate. Protoanemonin + H2O <=> cis-Acetylacrylate (R05510, EC 3.1.1.45). Catalysed by carboxymethylenebutenolidase: Tola_1754.
- 2,3,4,5-Tetrahydrodipicolinate <=> N-Succinyl-2-L-amino-6-oxoheptanedioate. Succinyl-CoA + 2,3,4,5-Tetrahydrodipicolinate + H2O <=> CoA + N-Succinyl-2-L-amino-6-oxoheptanedioate (R04365, EC 2.3.1.117). Catalysed by 2,3,4,5-tetrahydropyridine-2,6-dicarboxylate N-succinyltransferase: Tola_2115.
- N-Succinyl-LL-2,6-diaminoheptanedioate <=> N-Succinyl-2-L-amino-6-oxoheptanedioate. N-Succinyl-LL-2,6-diaminoheptanedioate + 2-Oxoglutarate <=> N-Succinyl-2-L-amino-6-oxoheptanedioate + L-Glutamate (R04475, EC 2.6.1.17). Catalysed by acetylornithine/N-succinyldiaminopimelate aminotransferase: Tola_2753.
- cis-4-Carboxymethylenebut-2-en-4-olide <=> 2-Maleylacetate. cis-4-Carboxymethylenebut-2-en-4-olide + H2O <=> 2-Maleylacetate (R03893, EC 3.1.1.45). Catalysed by carboxymethylenebutenolidase: Tola_1754.
- trans-3-Chloro-2-propene-1-ol <=> trans-3-Chloroallyl aldehyde. trans-3-Chloro-2-propene-1-ol + NAD+ <=> trans-3-Chloroallyl aldehyde + NADH + H+ (R05233, EC 1.1.1.1). Catalysed by S-(hydroxymethyl)glutathione dehydrogenase / alcohol dehydrogenase: Tola_2876; acetaldehyde dehydrogenase / alcohol dehydrogenase: Tola_2176.
- cis-3-Chloro-2-propene-1-ol <=> cis-3-Chloroallyl aldehyde. cis-3-Chloro-2-propene-1-ol + NAD+ <=> cis-3-Chloroallyl aldehyde + NADH + H+ (R05234, EC 1.1.1.1). Catalysed by S-(hydroxymethyl)glutathione dehydrogenase / alcohol dehydrogenase: Tola_2876; acetaldehyde dehydrogenase / alcohol dehydrogenase: Tola_2176.
- cis-2-Chloro-4-carboxymethylenebut-2-en-1,4-olide <=> 2-Chloromaleylacetate. cis-2-Chloro-4-carboxymethylenebut-2-en-1,4-olide + H2O <=> 2-Chloromaleylacetate (R05511, EC 3.1.1.45). Catalysed by carboxymethylenebutenolidase: Tola_1754.
- trans-4-Carboxymethylenebut-2-en-4-olide <=> 2-Maleylacetate. trans-4-Carboxymethylenebut-2-en-4-olide + H2O <=> 2-Maleylacetate (R06838, EC 3.1.1.45). Catalysed by carboxymethylenebutenolidase: Tola_1754.
- Urea-1-carboxylate <=> CO2. Urea-1-carboxylate + H2O <=> 2 CO2 + 2 Ammonia (R00005, EC 3.5.1.54). Catalysed by allophanate hydrolase: Tola_2898.
- D-Mannonate <=> 2-Dehydro-3-deoxy-D-gluconate. D-Mannonate <=> 2-Dehydro-3-deoxy-D-gluconate + H2O (R05606, EC 4.2.1.8). Catalysed by mannonate dehydratase: Tola_2884.
- 2,5-Dichloro-carboxymethylenebut-2-en-4-olide <=> 2,5-Dichloro-4-oxohex-2-enedioate. 2,5-Dichloro-carboxymethylenebut-2-en-4-olide + H2O <=> 2,5-Dichloro-4-oxohex-2-enedioate (R06835, EC 3.1.1.45). Catalysed by carboxymethylenebutenolidase: Tola_1754.
- 1-Hydroxymethylnaphthalene <=> 1-Naphthaldehyde. 1-Hydroxymethylnaphthalene + NAD+ <=> 1-Naphthaldehyde + NADH + H+ (R06917, EC 1.1.1.1). Catalysed by S-(hydroxymethyl)glutathione dehydrogenase / alcohol dehydrogenase: Tola_2876; acetaldehyde dehydrogenase / alcohol dehydrogenase: Tola_2176.
- (2-Naphthyl)methanol <=> 2-Naphthaldehyde. (2-Naphthyl)methanol + NAD+ <=> 2-Naphthaldehyde + NADH + H+ (R06927, EC 1.1.1.1). Catalysed by S-(hydroxymethyl)glutathione dehydrogenase / alcohol dehydrogenase: Tola_2876; acetaldehyde dehydrogenase / alcohol dehydrogenase: Tola_2176.
- 2-Phenylacetamide <=> Phenylacetic acid. 2-Phenylacetamide + H2O <=> Phenylacetic acid + Ammonia (R02540, EC 3.5.1.4). Catalysed by amidase: Tola_1958.
- Benzamide <=> Benzoate. Benzamide + H2O <=> Benzoate + Ammonia (R05590, EC 3.5.1.4). Catalysed by amidase: Tola_1958.
- Trinitrotoluene <=> 4-Hydroxylamino-2,6-dinitrotoluene. Trinitrotoluene + 2 NADPH + 2 H+ <=> 4-Hydroxylamino-2,6-dinitrotoluene + 2 NADP+ + H2O (R08014, EC 1.-.-.-). Catalysed by N-ethylmaleimide reductase: Tola_1769.
- Trinitrotoluene <=> 4-Hydroxylamino-2,6-dinitrotoluene. Trinitrotoluene + 2 NADH + 2 H+ <=> 4-Hydroxylamino-2,6-dinitrotoluene + 2 NAD+ + H2O (R08017, EC 1.-.-.-). Catalysed by N-ethylmaleimide reductase: Tola_1769.
- Trinitrotoluene <=> 2-Hydroxylamino-4,6-dinitrotoluene. Trinitrotoluene + 2 NADH + 2 H+ <=> 2-Hydroxylamino-4,6-dinitrotoluene + 2 NAD+ + H2O (R08042, EC 1.-.-.-). Catalysed by N-ethylmaleimide reductase: Tola_1769.
- 5-Fluoromuconolactone <=> 2-Maleylacetate. 5-Fluoromuconolactone + H2O <=> 2-Maleylacetate + Hydrofluoric acid (R08120, EC 3.1.1.45). Catalysed by carboxymethylenebutenolidase: Tola_1754.
- 4-Fluoromuconolactone <=> 2-Maleylacetate. 4-Fluoromuconolactone + H2O <=> 2-Maleylacetate + Hydrofluoric acid (R08121, EC 3.1.1.45). Catalysed by carboxymethylenebutenolidase: Tola_1754.
- 2,3,5-Trichlorodienelactone <=> 2,3,5-Trichloromaleylacetate. 2,3,5-Trichlorodienelactone + H2O <=> 2,3,5-Trichloromaleylacetate (R09136, EC 3.1.1.45). Catalysed by carboxymethylenebutenolidase: Tola_1754.
- 3-Chloro-2-methyldienelactone <=> 3-Chloro-2-methylmaleylacetate. 3-Chloro-2-methyldienelactone + H2O <=> 3-Chloro-2-methylmaleylacetate (R09220, EC 3.1.1.45). Catalysed by carboxymethylenebutenolidase: Tola_1754.
- 2-Chloro-5-methyl-cis-dienelactone <=> 2-Chloro-5-methylmaleylacetate. 2-Chloro-5-methyl-cis-dienelactone + H2O <=> 2-Chloro-5-methylmaleylacetate (R09222, EC 3.1.1.45). Catalysed by carboxymethylenebutenolidase: Tola_1754.
- scyllo-Inositol <=> 2,4,6/3,5-Pentahydroxycyclohexanone. scyllo-Inositol + NADP+ <=> 2,4,6/3,5-Pentahydroxycyclohexanone + NADPH + H+ (R09954, EC 1.1.1.-). Catalysed by scyllo-inositol 2-dehydrogenase (NADP+): Tola_1316, Tola_1888.
- Oxamate <=> Ammonia + Oxalate. Oxamate + H2O <=> Oxalate + Ammonia (R11617, EC 3.5.1.126). Catalysed by oxamate amidohydrolase: Tola_1957.
- Guanidine <=> Carboxyguanidine. ATP + Guanidine + HCO3- <=> ADP + Orthophosphate + Carboxyguanidine (R13626, EC 6.3.4.26). Catalysed by urea/guanidine carboxylase: Tola_2899.
- Carboxyguanidine <=> Urea-1-carboxylate. Carboxyguanidine + H2O <=> Urea-1-carboxylate + Ammonia (R13628, EC 3.5.1.140). Catalysed by carboxyguanidine deiminase: Tola_2901; carboxyguanidine deiminase: Tola_2900.

[Other genes on the map]
- Tola_3048: 4-deoxy-L-threo-5-hexosulose-uronate ketol-isomerase [K01815; EC 5.3.1.17]
- Tola_1829: L-fucose mutarotase [K02431; EC 5.1.3.29]
- Tola_2014: ferredoxin, 2Fe-2S type, ISC system [K04755]

Name of this pathway: Microbial metabolism in diverse environments - Tolumonas auensis
KEGG pathway tau01120

[Modules complete in this genome]
- Pentose phosphate pathway, non-oxidative phase, fructose-6P => ribose-5P (M00007)
- Assimilatory sulfate reduction, sulfate => H2S (M00176)
- Ascorbate degradation, ascorbate => D-xylulose-5P (M00550)
- Phosphate acetyltransferase-acetate kinase pathway, acetyl-CoA => acetate (M00579)
- CAM (Crassulacean acid metabolism), dark (M00168)
- Nitrogen fixation, nitrogen => ammonia (M00175)
